GCA_001314995.1 (dienerlab/2026_strain_course): S-adenosyl-L-methionine salvage I
Organism: an organism or community that the file does not name
4 reactions and 2 genes.

1. 5-Methyltetrahydropteroyltri-L-glutamate:L-homocysteine S-methyltransferase (rxn03052_c0), EC 2.1.1.14
   Homocysteine + 5-Methyltetrahydropteroyltri-L-glutamate → L-Methionine + Tetrahydropteroyltri-L-glutamate  (cytosol)
   KEGG R04405; MetaNetX MNXR101555

2. ATP:L-methionine S-adenosyltransferase (rxn00126_c0), EC 2.5.1.6
   H2O + ATP + L-Methionine → H+ + Phosphate + PPi + S-Adenosyl-L-methionine  (cytosol)
   Genes: CP012938_1_3239
   KEGG R00177; MetaNetX MNXR101407

3. 5-methyltetrahydropteroyltri-L-glutamate:L-selenohomocysteine Se-methyltransferase (rxn16206_c0), EC 2.1.1.13
   5-Methyltetrahydropteroyltri-L-glutamate + Selenohomocysteine ⇌ Tetrahydropteroyltri-L-glutamate + Selenomethionine  (cytosol)
   Genes: CP012938_1_72

4. ATP:L-selenomethione S-adenosyltransferase (rxn03264_c0), EC 2.5.1.6
   H2O + ATP + Selenomethionine → H+ + Phosphate + PPi + Se-Adenosylselenomethionine  (cytosol)
   Genes: CP012938_1_3239
   KEGG R04771; MetaNetX MNXR104321